Pathway: Monobactam biosynthesis - Helicobacter pylori SJM180
KEGG pathway hpm00261
Organism: Helicobacter pylori SJM180 (Prokaryotes > Bacteria > Campylobacterota > Helicobacter)
Genes are placed on KEGG's reference pathway by orthology. The organism may not use every step.
Class: Metabolism > Biosynthesis of other secondary metabolites

Monobactams are beta-lactam antibiotics containing a monocyclic beta-lactam nucleus, which is structurally different from penicillin and cephalosporin core structures with another fused ring. This diagram shows biosynthesis of nocardicin A, a naturally occurring monobactam, via the pentapeptide formed by condensation of L-4-hydroxyphenylglycine (L-pHPG), L-arginine and L-serine. Other naturally occurring monobactams are also shown but the biosynthetic pathway is not yet fully characterized. Sulfazecin and other 3-aminomonobactamic acid derivatives are derived from serine or threonine, and tabtoxinine-beta-lactam is a phytotoxin. Aztreonam, a synthetic monobactam originally isolated as SQ 26,180 from Chromobacterium violaceum, is the first clinically used monobactam.

Reactions:
- L-Aspartate => 4-Phospho-L-aspartate. ATP + L-Aspartate <=> ADP + 4-Phospho-L-aspartate (R00480, EC 2.7.2.4). Catalysed by aspartate kinase: HPSJM_06135.
- Pyruvate + L-Aspartate 4-semialdehyde => (2S,4S)-4-Hydroxy-2,3,4,5-tetrahydrodipicolinate. L-Aspartate 4-semialdehyde + Pyruvate <=> (2S,4S)-4-Hydroxy-2,3,4,5-tetrahydrodipicolinate + H2O (R10147, EC 4.3.3.7). Catalysed by 4-hydroxy-tetrahydrodipicolinate synthase: HPSJM_02285.
- (2S,4S)-4-Hydroxy-2,3,4,5-tetrahydrodipicolinate => 2,3,4,5-Tetrahydrodipicolinate. 2,3,4,5-Tetrahydrodipicolinate + NAD+ + H2O <=> (2S,4S)-4-Hydroxy-2,3,4,5-tetrahydrodipicolinate + NADH + H+ (R04198, EC 1.17.1.8). Catalysed by 4-hydroxy-tetrahydrodipicolinate reductase: HPSJM_02545.
- (2S,4S)-4-Hydroxy-2,3,4,5-tetrahydrodipicolinate => 2,3,4,5-Tetrahydrodipicolinate. 2,3,4,5-Tetrahydrodipicolinate + NADP+ + H2O <=> (2S,4S)-4-Hydroxy-2,3,4,5-tetrahydrodipicolinate + NADPH + H+ (R04199, EC 1.17.1.8). Catalysed by 4-hydroxy-tetrahydrodipicolinate reductase: HPSJM_02545.

Other genes on the map:
- HPSJM_05945: aspartate-semialdehyde dehydrogenase [K00133; EC 1.2.1.11]
